A KEGG organism pathway
Organism: Burkholderia sp. PAMC 28687 (Prokaryotes > Bacteria > Betaproteobacteria > Burkholderia)
Derived from the reference map by orthology, which does not show that the pathway is active here.

[Reaction sequence 1 (genes listed for only part of it)]
1) Pyruvate => (R)-2-Methylmalate. Reaction R07399. No gene is listed for this step.
2) (R)-2-Methylmalate <=> 2-Methylmaleate. (R)-2-Methylmalate <=> 2-Methylmaleate + H2O (R03896, EC 4.2.1.35). Catalysed by 3-isopropylmalate/(R)-2-methylmalate dehydratase large subunit: AX768_06730, AX768_06780, AX768_18265, AX768_22930, AX768_29000; 3-isopropylmalate/(R)-2-methylmalate dehydratase small subunit: AX768_06735, AX768_06785, AX768_18270, AX768_22940, AX768_28995.
3) 2-Methylmaleate <=> D-erythro-3-Methylmalate. 2-Methylmaleate + H2O <=> D-erythro-3-Methylmalate (R03898, EC 4.2.1.35). Catalysed by 3-isopropylmalate/(R)-2-methylmalate dehydratase large subunit: AX768_06730, AX768_06780, AX768_18265, AX768_22930, AX768_29000; 3-isopropylmalate/(R)-2-methylmalate dehydratase small subunit: AX768_06735, AX768_06785, AX768_18270, AX768_22940, AX768_28995.
4) D-erythro-3-Methylmalate <=> 2-Oxobutanoate. 2-Oxobutanoate + CO2 + NADH + H+ <=> D-erythro-3-Methylmalate + NAD+ (R00994, EC 1.1.1.85). Catalysed by 3-isopropylmalate dehydrogenase: AX768_18275, AX768_22945.

[Further reactions]
- Pyruvate => (S)-2-Acetolactate. (S)-2-Acetolactate + CO2 <=> 2 Pyruvate (R00226, EC 2.2.1.6). Catalysed by acetolactate synthase I/II/III large subunit: AX768_10120, AX768_18580; acetolactate synthase I/III small subunit: AX768_10115.
- Itaconate <=> Itaconyl-CoA. ATP + Itaconate + CoA <=> ADP + Orthophosphate + Itaconyl-CoA (R02404, EC 6.2.1.5). Catalysed by succinyl-CoA synthetase alpha subunit: AX768_02355; succinyl-CoA synthetase beta subunit: sucC (AX768_02350).
- (3S)-Citramalyl-CoA <=> Itaconyl-CoA. (3S)-Citramalyl-CoA <=> Itaconyl-CoA + H2O (R02491, EC 4.2.1.56). Catalysed by itaconyl-CoA hydratase: AX768_19490.

This pathway is C5-Branched dibasic acid metabolism - Burkholderia sp. PAMC 28687.
KEGG pathway bui00660
Class: Metabolism > Carbohydrate metabolism
